76123.5 (emmamglass/PATHGENN): Lysine biosynthesis
Organism: Hoylesella enoeca
12 reactions and 12 genes.
The model file names no subsystems; reactions are grouped by the subsystem or pathway that their identifiers have in BiGG, VMH, KEGG or MetaCyc, so a group may be only a fragment of its pathway.
Identifiers like peo:AS203_09670 are KEGG genes, often of other species, which seem to stand in for this genome's matching genes.

1. N6-(L-1,3-Dicarboxypropyl)-L-Lysine:Nad+ Oxidoreductase (L-Lysine-Forming), EC 1.5.1.7
   Saccharopine + H2O + NAD ⇌ L-Lysine + NADH + 2-Oxoglutarate + H+  (cytosol)
   Genes: peo:AS203_09670

2. Ll-Dap Aminotransferase, EC 2.6.1.83
   LL-2,6-Diaminopimelate + 2-Oxoglutarate → H2O + L-Glutamate + H+ + tetrahydrodipicolinate  (cytosol)
   Genes: peo:AS203_09715

3. Acetyl-L,L-diaminopimelate aminotransferase, EC 2.6.1.-
   2-Oxoglutarate + N-acetyl-LL-2,6-diaminopimelate ⇌ L-Glutamate + L-2-Acetamido-6-oxopimelate  (cytosol)

4. Acetyl-CoA:L-2,3,4,5-tetrahydrodipicolinate N2-acetyltransferase, EC 2.3.1.89
   tetrahydrodipicolinate + H2O + Acetyl-CoA ⇌ L-2-Acetamido-6-oxopimelate + CoA  (cytosol)
   Genes: fsy:FsymDg_1057

5. (S)-2,3,4,5-tetrahydropyridine-2,6-dicarboxylate:NAD(P)+ oxidoreductase, EC 1.3.1.26
   NAD + tetrahydrodipicolinate ⇌ Dihydrodipicolinate + NADH + H+  (cytosol)
   Genes: peo:AS203_00085

6. (S)-2,3,4,5-tetrahydropyridine-2,6-dicarboxylate:NAD(P)+ oxidoreductase, EC 1.3.1.26
   NADP + tetrahydrodipicolinate ⇌ NADPH + H+ + Dihydrodipicolinate  (cytosol)
   Genes: peo:AS203_00085

7. N6-Acetyl-LL-2,6-diaminoheptanedioate amidohydrolase, EC 3.5.1.47
   N-acetyl-LL-2,6-diaminopimelate + H2O ⇌ LL-2,6-Diaminopimelate + Acetate  (cytosol)

8. LL-2,6-Diaminoheptanedioate 2-epimerase, EC 5.1.1.7
   LL-2,6-Diaminopimelate ⇌ meso-2,6-Diaminopimelate  (cytosol)

9. meso-2,6-diaminoheptanedioate:NADP+ oxidoreductase (deaminating), EC 1.4.1.16
   meso-2,6-Diaminopimelate + H2O + NADP ⇌ L-2-Amino-6-oxopimelate + NADPH + NH3 + H+  (cytosol)
   Genes: peo:AS203_07010

10. DAP-decarboxylase, EC 4.1.1.20
   H+ + meso-2,6-Diaminopimelate → CO2 + L-Lysine  (cytosol)
   Genes: caer:CSV91_01285 or pru:PRU_0479

11. Udp-N-Acetylmuramoyl-L-Alanyl-D-Glutamate:(L)-Meso-2,6-Diaminoheptanedioate Gamma-Ligase (Adp-Forming), EC 6.3.2.13
   UDP-N-acetylmuramoyl-L-alanyl-D-glutamate + ATP + meso-2,6-Diaminopimelate → UDP-N-acetylmuramoyl-L-alanyl-D-gamma-glutamyl-meso-2-6-diaminopimelate + ADP + Phosphate + H+  (cytosol)
   Genes: smur:BWP33_05770 or peo:AS203_00440

12. UDP-N-acetylmuramoyl-L-alanyl-D-glutamyl-meso-2,6-diaminopimeloyl-D-alanyl-D-alanine synthetase, EC 6.3.2.10, 6.3.2.15
   Ala-Ala + UDP-N-acetylmuramoyl-L-alanyl-D-gamma-glutamyl-meso-2-6-diaminopimelate + ATP ⇌ ADP + Phosphate + H+ + UDP-N-acetylmuramoyl-L-alanyl-D-glutamyl-6-carboxy-L-lysyl-D-alanyl- D-alanine  (cytosol)
   Genes: hmo:HM1_1592 or net:Neut_0908 or peo:AS203_10030

Genes: fsy:FsymDg_1057, peo:AS203_07010, peo:AS203_09670, peo:AS203_09715, caer:CSV91_01285, pru:PRU_0479, hmo:HM1_1592, net:Neut_0908, peo:AS203_10030, smur:BWP33_05770, peo:AS203_00440, peo:AS203_00085